Pathway: Biotin metabolism - Limnohabitans sp. INBF002
KEGG pathway limi00780
Organism: Limnohabitans sp. INBF002 (Prokaryotes > Bacteria > Betaproteobacteria > Limnohabitans)
Projected from a reference pathway through KEGG orthologs, so not all of it need apply to this organism.
Only part of this genome's gene assignments is listed here.
Class: Metabolism > Metabolism of cofactors and vitamins

Pimeloyl-ACP biosynthesis, BioC-BioH pathway, malonyl-ACP => pimeloyl-ACP (module M00572, partly present)
1. Malonyl-[acyl-carrier protein] => Malonyl-[acp] methyl ester. S-Adenosyl-L-methionine + Malonyl-[acyl-carrier protein] <=> S-Adenosyl-L-homocysteine + Malonyl-[acp] methyl ester (R09543, EC 2.1.1.197). Catalysed by malonyl-CoA O-methyltransferase: bioC (LINBF2_18940).
2. Malonyl-[acp] methyl ester => 3-Ketoglutaryl-[acp] methyl ester. Malonyl-[acp] methyl ester + Malonyl-[acyl-carrier protein] <=> 3-Ketoglutaryl-[acp] methyl ester + CO2 + Acyl-carrier protein (R10115, EC 2.3.1.179). Catalysed by 3-oxoacyl-[acyl-carrier-protein] synthase II: fabF (LINBF2_20170).
3. 3-Ketoglutaryl-[acp] methyl ester => 3-Hydroxyglutaryl-[acp] methyl ester. Reaction R10116.
4. 3-Hydroxyglutaryl-[acp] methyl ester => Enoylglutaryl-[acp] methyl ester. 3-Hydroxyglutaryl-[acp] methyl ester <=> Enoylglutaryl-[acp] methyl ester + H2O (R10117, EC 4.2.1.59). Catalysed by 3-hydroxyacyl-[acyl-carrier-protein] dehydratase: fabZ (LINBF2_10900).
5. Enoylglutaryl-[acp] methyl ester => Glutaryl-[acp] methyl ester. Enoylglutaryl-[acp] methyl ester + NADPH + H+ <=> Glutaryl-[acp] methyl ester + NADP+ (R10118, EC 1.3.1.10). Catalysed by enoyl-[acyl-carrier protein] reductase I: fabI_1 (LINBF2_04960), fabI_2 (LINBF2_13840).
6. Glutaryl-[acp] methyl ester => 3-Ketopimeloyl-[acp] methyl ester. Glutaryl-[acp] methyl ester + Malonyl-[acyl-carrier protein] <=> 3-Ketopimeloyl-[acp] methyl ester + CO2 + Acyl-carrier protein (R10119, EC 2.3.1.179). Catalysed by 3-oxoacyl-[acyl-carrier-protein] synthase II: fabF.
7. 3-Ketopimeloyl-[acp] methyl ester => 3-Hydroxypimeloyl-[acp] methyl ester. Reaction R10120.
8. 3-Hydroxypimeloyl-[acp] methyl ester => Enoylpimeloyl-[acp] methyl ester. 3-Hydroxypimeloyl-[acp] methyl ester <=> Enoylpimeloyl-[acp] methyl ester + H2O (R10121, EC 4.2.1.59). Catalysed by 3-hydroxyacyl-[acyl-carrier-protein] dehydratase: fabZ.
9. Enoylpimeloyl-[acp] methyl ester => Pimeloyl-[acyl-carrier protein] methyl ester. Enoylpimeloyl-[acp] methyl ester + NADPH + H+ <=> Pimeloyl-[acyl-carrier protein] methyl ester + NADP+ (R10122, EC 1.3.1.10). Catalysed by enoyl-[acyl-carrier protein] reductase I: fabI_1, fabI_2.
10. Pimeloyl-[acyl-carrier protein] methyl ester => Pimeloyl-[acyl-carrier protein]. Reaction R09725.

Further reactions
Biotin => Biotinyl-5'-AMP. ATP + Biotin <=> Diphosphate + Biotinyl-5'-AMP (R01074, EC 6.3.4.15). Catalysed by BirA family transcriptional regulator, biotin operon repressor / biotin---[acetyl-CoA-carboxylase] ligase: birA (LINBF2_25270).
Biotinyl-5'-AMP => Holo-[carboxylase]. Biotinyl-5'-AMP + Apo-[carboxylase] <=> AMP + Holo-[carboxylase] (R05145, EC 6.3.4.15). Catalysed by BirA family transcriptional regulator, biotin operon repressor / biotin---[acetyl-CoA-carboxylase] ligase: birA.
